AGORA2 Staphylococcus aureus M1228: Starch and sucrose metabolism
Organism: Staphylococcus aureus M1228
5 reactions and 3 genes.

1. beta-fructofuranosidase, EC 3.2.1.26
   H2O + Sucrose 6-phosphate -> D-Fructose + D-Glucose 6-phosphate  (cytosol)
   MetaNetX MNXR82862

2. Alpha-Glucosidase, EC 3.2.1.20
   H2O + Maltose -> 2 D-glucose  (cytosol)
   Genes: I894_RS14505
   KEGG R00028; MetaNetX MNXR101350

3. maltose-6-phosphate hydrolase, EC 3.2.1.122
   H2O + Maltose 6-phosphate -> D-Glucose 6-phosphate + D-glucose  (cytosol)
   MetaNetX MNXR93691

4. maltose O-acetyltransferase, EC 2.3.1.79
   Acetyl-CoA + Maltose <-> Acetyl-maltose + CoA  (cytosol)
   Genes: I894_RS06515
   MetaNetX MNXR3392

5. trehalose-6-phosphate hydrolase, EC 3.2.1.93
   H2O + alpha,alpha-Trehalose 6-phosphate -> D-Glucose 6-phosphate + D-glucose  (cytosol)
   Genes: I894_RS09365
   MetaNetX MNXR93690

Genes: I894_RS14505, I894_RS06515, I894_RS09365